Glucosinolate biosynthesis in Tannerella forsythia (strain ATCC 43037 / JCM 10827 / FDC 338)
Subsystem of Path2Models BMID000000140859, a genome-scale metabolic model of Tannerella forsythia (strain ATCC 43037 / JCM 10827 / FDC 338). It holds 3 reactions and 2 genes.
The model assigns no subsystems; reactions are grouped by the KEGG pathway of their KEGG reaction, so a group may be only a fragment of its pathway. Arrows are two-way because the pipeline did not curate directions.

1. L-Valine:2-oxoglutarate aminotransferase (MNXR32586_i), EC 2.6.1.42, 2.6.1.6
   3-methyl-2-oxobutanoate + L-glutamate ⇌ L-valine zwitterion + 2-oxoglutarate  (intracellular)
   Genes: BFO_RS12925 or MetaCyc_GHRQ_2976_MONOMER

2. L-Isoleucine:2-oxoglutarate aminotransferase (MNXR31743_i), EC 2.6.1.42, 2.6.1.67
   2-oxoglutarate + L-isoleucine zwitterion ⇌ (S)-3-methyl-2-oxovalerate + L-glutamate  (intracellular)
   Genes: BFO_RS12925 or MetaCyc_GHRQ_2976_MONOMER

3. L-Leucine:2-oxoglutarate aminotransferase (MNXR31792_i), EC 2.6.1.42, 2.6.1.6, 2.6.1.67
   4-methyl-2-oxopentanoate + L-glutamate ⇌ L-leucine zwitterion + 2-oxoglutarate  (intracellular)
   Genes: BFO_RS12925 or MetaCyc_GHRQ_2976_MONOMER